# Aminobenzoate degradation - Caballeronia sp. NK8
KEGG pathway cabk00627
Organism: Caballeronia sp. NK8 (Prokaryotes > Bacteria > Betaproteobacteria > Caballeronia)
Projected from a reference pathway through KEGG orthologs, so not all of it need apply to this organism.
Class: Metabolism > Xenobiotics biodegradation and metabolism

Anthranilate degradation, anthranilate => catechol (module M00637, complete in this genome)
Step 1: Anthranilate => Catechol. Anthranilate + Oxygen + NADH + H+ <=> Catechol + Ammonia + CO2 + NAD+ (R00823, EC 1.14.12.1). Catalysed by anthranilate 1,2-dioxygenase large subunit: NK8_58550, NK8_82500; anthranilate 1,2-dioxygenase small subunit: NK8_58540, NK8_82510; anthranilate 1,2-dioxygenase ferredoxin component: NK8_82520; anthranilate 1,2-dioxygenase ferredoxin reductase component: NK8_82530. Alternatively: Anthranilate + Oxygen + NADPH + H+ <=> Catechol + Ammonia + CO2 + NADP+ (R00825, EC 1.14.12.1). Catalysed by anthranilate 1,2-dioxygenase large subunit: NK8_58550, NK8_82500; anthranilate 1,2-dioxygenase small subunit: NK8_58540, NK8_82510; anthranilate 1,2-dioxygenase ferredoxin component: NK8_82520; anthranilate 1,2-dioxygenase ferredoxin reductase component: NK8_82530.

Further reactions
- 2,3-Dihydroxybenzoate => Catechol. 2,3-Dihydroxybenzoate <=> Catechol + CO2 (R00821, EC 4.1.1.46). Catalysed by 2,3-dihydroxybenzoate decarboxylase: NK8_58500.
- Anthranilate => Anthraniloyl-CoA. ATP + Anthranilate + CoA <=> AMP + Diphosphate + Anthraniloyl-CoA (R00982, EC 6.2.1.32). Catalysed by 2-aminobenzoate-CoA ligase: NK8_53010.
- Anthraniloyl-CoA => 2-Amino-5-oxocyclohex-1-enecarbonyl-CoA. Anthraniloyl-CoA + Oxygen + 2 NADH + 2 H+ <=> 2-Amino-5-oxocyclohex-1-enecarbonyl-CoA + H2O + 2 NAD+ (R03998, EC 1.14.13.40). Catalysed by anthraniloyl-CoA monooxygenase: NK8_53080.
- Anthraniloyl-CoA => 2-Amino-5-oxocyclohex-1-enecarbonyl-CoA. Anthraniloyl-CoA + Oxygen + 2 NADPH + 2 H+ <=> 2-Amino-5-oxocyclohex-1-enecarbonyl-CoA + H2O + 2 NADP+ (R03999, EC 1.14.13.40). Catalysed by anthraniloyl-CoA monooxygenase: NK8_53080.
- Benzoyl phosphate => Benzoate. Benzoyl phosphate + H2O <=> Benzoate + Orthophosphate (R01421, EC 3.6.1.7). Catalysed by acylphosphatase: NK8_42000.
- 2-Hydroxy-1,4-benzoquinone <=> Benzene-1,2,4-triol. 2-Hydroxy-1,4-benzoquinone + NADH + H+ <=> Benzene-1,2,4-triol + NAD+ (R05399, EC 1.6.5.7). Catalysed by 2-hydroxy-1,4-benzoquinone reductase: NK8_42360.
- (S)-Mandelate <=> (R)-Mandelate (R03791, EC 5.1.2.2). Catalysed by mandelate racemase: NK8_62270.
- 4-Hydroxybenzaldehyde => 4-Hydroxybenzoate. 4-Hydroxybenzaldehyde + NAD+ + H2O <=> 4-Hydroxybenzoate + NADH + H+ (R01293, EC 1.2.1.28). Catalysed by benzaldehyde dehydrogenase (NAD): NK8_62290, NK8_73240.
- (S)-4-Hydroxymandelate => 4-Hydroxyphenylglyoxylate. (S)-4-Hydroxymandelate + Acceptor <=> 4-Hydroxyphenylglyoxylate + Reduced acceptor (R04160, EC 1.1.99.31). Catalysed by (S)-mandelate dehydrogenase: NK8_62260, NK8_73200, NK8_77950.
- 4-Hydroxyphenylglyoxylate => 4-Hydroxybenzaldehyde. 4-Hydroxyphenylglyoxylate <=> 4-Hydroxybenzaldehyde + CO2 (R02672, EC 4.1.1.7). Catalysed by benzoylformate decarboxylase: NK8_62250, NK8_73250.
- Links Ferulate and Feruloyl-CoA. Ferulate + CoA + ATP <=> Feruloyl-CoA + Products of ATP breakdown (R05744, EC 6.2.1.34). Catalysed by trans-feruloyl-CoA synthase: NK8_52190.
- (S)-Mandelate => alpha-Oxo-benzeneacetic acid. (S)-Mandelate + FMN <=> alpha-Oxo-benzeneacetic acid + Reduced FMN (R07664, EC 1.1.99.31). Catalysed by (S)-mandelate dehydrogenase: NK8_62260, NK8_73200, NK8_77950.
- alpha-Oxo-benzeneacetic acid => Benzaldehyde. alpha-Oxo-benzeneacetic acid <=> Benzaldehyde + CO2 (R01764, EC 4.1.1.7). Catalysed by benzoylformate decarboxylase: NK8_62250, NK8_73250.
- Benzaldehyde => Benzoate. Benzaldehyde + NAD+ + H2O <=> Benzoate + NADH + H+ (R01419, EC 1.2.1.28). Catalysed by benzaldehyde dehydrogenase (NAD): NK8_62290, NK8_73240.
- Phenol => Catechol. Phenol + Oxygen + NADPH + H+ <=> Catechol + NADP+ + H2O (R00815, EC 1.14.13.7). Catalysed by phenol 2-monooxygenase (NADPH): NK8_79220.
- Phenol => 4-Hydroxybenzoate. 4-Hydroxybenzoate <=> Phenol + CO2 (R01238, EC 4.1.1.61). Catalysed by flavin prenyltransferase: NK8_24630, NK8_48210, NK8_80450.
- Crotonoyl-CoA => (S)-3-Hydroxybutanoyl-CoA. (S)-3-Hydroxybutanoyl-CoA <=> Crotonoyl-CoA + H2O (R03026, EC 4.2.1.17). Catalysed by enoyl-CoA hydratase: NK8_24320, NK8_70020, NK8_73310.
- Benzonitrile => Benzoate. Benzonitrile + 2 H2O <=> Benzoate + Ammonia (R05591, EC 3.5.5.1). Catalysed by nitrilase: NK8_49830, NK8_63020.
- Benzonitrile => Benzamide. Benzonitrile + H2O <=> Benzamide (R05596, EC 4.2.1.84). Catalysed by nitrile hydratase subunit alpha: nthA (NK8_33410), NK8_71180; nitrile hydratase subunit beta: nthB (NK8_33420), NK8_71190.
- Benzamide => Benzoate. Benzamide + H2O <=> Benzoate + Ammonia (R05590, EC 3.5.1.4). Catalysed by amidase: NK8_36170, NK8_46970, NK8_50070, NK8_60580.
- Gallate => (1E)-4-Oxobut-1-ene-1,2,4-tricarboxylate. Gallate + Oxygen <=> (1E)-4-Oxobut-1-ene-1,2,4-tricarboxylate (R09565, EC 1.13.11.57). Catalysed by gallate dioxygenase: NK8_62560.
- 5,5'-Dehydrodivanillate => 2,2',3-Trihydroxy-3'-methoxy-5,5'-dicarboxybiphenyl. 5,5'-Dehydrodivanillate + Oxygen + NADPH + H+ <=> 2,2',3-Trihydroxy-3'-methoxy-5,5'-dicarboxybiphenyl + NADP+ + H2O + Formaldehyde (R09275). Catalysed by 5,5'-dehydrodivanillate O-demethylase oxygenase subunit: NK8_60730, NK8_60940.
- Links 4-Hydroxylaminobenzoate and 3,4-Dihydroxybenzoate. 4-Hydroxylaminobenzoate + H2O <=> 3,4-Dihydroxybenzoate + Ammonia (R13558, EC 4.3.3.-). Catalysed by 4-hydroxylaminobenzoate lyase: NK8_54940.

Compounds on the reference map, across all species
Catechol; Anthranilate; Phenol; 4-Hydroxybenzoate; Benzoate; 2,3-Dihydroxybenzoate; 3,4-Dihydroxybenzoate; Benzaldehyde; Aniline; p-Benzoquinone; Benzoyl-CoA; Hydroquinone; 4-Aminobenzoate; 3-Hydroxyanthranilate; 4-Hydroxybenzaldehyde; 4-Hydroxy-3-methoxy-benzaldehyde; 4-Nitrophenol; Crotonoyl-CoA; 1,2,3-Trihydroxybenzene; (S)-3-Hydroxybutanoyl-CoA; Gallate; o-Methoxyphenol; (R)-Mandelate; (S)-Mandelate; 2-Aminophenol; alpha-Oxo-benzeneacetic acid; Phloroglucinol; 2-Maleylacetate; 4-Nitrocatechol; Anthraniloyl-CoA; 4-Hydroxyaniline; Hydroxylaminobenzene; Phenolic phosphate; Benzene-1,2,4-triol; 4-Hydroxybenzoyl-CoA; (S)-4-Hydroxymandelate; 4-Nitrophenyl phosphate; 4-Hydroxyphenylglyoxylate; 2-Pyrone-4,6-dicarboxylate; 2-Aminomuconate semialdehyde; (1E)-4-Oxobut-1-ene-1,2,4-tricarboxylate; 4-Carboxy-2-hydroxymuconate semialdehyde; 2-Amino-5-oxocyclohex-1-enecarbonyl-CoA; 3-O-Methylgallate; Benzoyl phosphate; Vanillyl alcohol; 4-Aminobenzenesulfonate; Terephthalate; Parathion; Aminoparathion; Paraoxon; Diethylthiophosphoric acid; Diethylphosphoric acid; Vanillate; 4-Carboxy-4'-sulfoazobenzene; 4-Sulfocatechol; 3-Sulfomuconate; 4-Sulfolactone; Dihydrophloroglucinol; Nitrobenzene; Nitrosobenzene; 2-Hydroxy-1,4-benzoquinone; (R)-Mandelamide; 1,4-Cyclohexanedione; Benzonitrile; Benzamide; Syringic acid; 3-Nitrophenol; 3-Hydroxyaminophenol; Aminohydroquinone; Phenylboronic acid; o-Nitrobenzoate; o-Hydroxylaminobenzoate; Cyclopropanecarboxylate; Cyclopropanecarboxyl-CoA; 3-Hydroxy-5-oxohexanoate; 3-Hydroxy-5-oxohexanoyl-CoA; Thiobenzamide; Thiobenzamide S-oxide; Thiobenzamide S,S-dioxide; 5-Carboxyvanillic acid; 4-Carboxy-2-hydroxy-6-methoxy-6-oxohexa-2,4-dienoate; 5,5'-Dehydrodivanillate; 2,2',3-Trihydroxy-3'-methoxy-5,5'-dicarboxybiphenyl; 4-[2-(5-Carboxy-2-hydroxy-3-methoxyphenyl)-2-oxoethylidene]-2-hydroxy-2-pentenedioate; 4-Aminocatechol

Modules complete in this genome
- Anthranilate degradation, anthranilate => catechol (M00637)

Related pathways
- Chlorocyclohexane and chlorobenzene degradation; Benzoate degradation; Tryptophan metabolism
